Selenocompound metabolism in Terriglobus saanensis (strain ATCC BAA-1853 / DSM 23119 / SP1PR4)
Subsystem of Path2Models BMID000000140643, a genome-scale metabolic model of Terriglobus saanensis (strain ATCC BAA-1853 / DSM 23119 / SP1PR4). It holds 9 reactions and 19 genes.
The model assigns no subsystems; reactions are grouped by the KEGG pathway of their KEGG reaction, so a group may be only a fragment of its pathway. Arrows are two-way because the pipeline did not curate directions.

reaction | equation | compartment | EC | gene rule | PMID
Hydrogen selenide:NADP+ oxidoreductase | 2 H(+) + 3 H2O + 3 NADP(+) + hydrogen selenide <=> 5 H(+) + selenous acid + 3 NADPH | intracellular | 1.8.1.2, 1.8.1.9 | AciPR4_0962 or AciPR4_1288 or AciPR4_2351 or AciPR4_3179 or AciPR4_3719 | -
R09367 | H(+) + selenous acid + 4 glutathione <=> glutathione disulfide(2-) + 3 H2O + selenodiglutathione(2-) | intracellular | - | - | -
ATP:selenate adenylyltransferase | 2 H(+) + selenic acid + ATP <=> 2 H(+) + diphosphate(3-) + adenosine 5'-phosphoselenate | intracellular | 2.7.7.4 | AciPR4_3638 or AciPR4_3639 or MetaCyc_GHYY_3689_MONOMER or MetaCyc_GHYY_3690_MONOMER | -
Selenomethionine:tRNAMet ligase (AMP-forming) | diphosphate(3-) + AMP + Sem-tRNA(Met) <=> L-selenomethionine + ATP + tRNA(Met) | intracellular | 6.1.1.10 | AciPR4_1328 | -
5-methyltetrahydropteroyltri-L-glutamate:L-selenohomocysteine Se-methyltransferase | 5 H(+) + L-selenomethionine + tetrahydropteroyltri-L-glutamate(4-) <=> 5 H(+) + selenohomocysteine + 5-methyltetrahydropteroyltri-L-glutamate(4-) | intracellular | 2.1.1.13, 2.1.1.14 | AciPR4_1375 or AciPR4_2089 or AciPR4_2090 or MetaCyc_GHYY_1388_MONOMER | -
Selenocystathionine L-homocysteine-lyase (deaminating) | 2 H(+) + NH4(+) + pyruvate + selenohomocysteine <=> 2 H(+) + L-selenocystathionine + H2O | intracellular | 4.4.1.8 | AciPR4_0744 | -
selenophosphate:L-seryl-tRNASec selenium transferase | H(+) + phosphate + L-selenocysteinyl-tRNA(Sec) <=> selenophosphate + L-seryl-tRNA(Sec) | intracellular | 2.9.1.1 | AciPR4_0826 or AciPR4_2977 or AciPR4_3140 or MetaCyc_GHYY_3010_MONOMER | -
ATP:selenide, water phosphotransferase | H2O + ATP + hydrogen selenide <=> H(+) + selenophosphate + AMP + phosphate | intracellular | 2.7.9.3 | - | -
methaneselenol:NADP+ oxidoreductase | 2 H2O + 2 NADP(+) + methylselenol <=> 2 H(+) + Methylselenic acid + 2 NADPH | intracellular | 1.8.1.9 | AciPR4_0962 or AciPR4_1288 or AciPR4_2351 or AciPR4_3179 or AciPR4_3719 | -